A KEGG organism pathway
Organism: Bacillus subtilis subsp. subtilis BSP1 (Prokaryotes > Bacteria > Bacilli > Bacillus)
Projected from a reference pathway through KEGG orthologs, so not all of it need apply to this organism.

[Reactions]
- Benzoyl phosphate => Benzoate. Benzoyl phosphate + H2O <=> Benzoate + Orthophosphate (R01421, EC 3.6.1.7). Catalysed by acylphosphatase: A7A1_0649.
- 4-Hydroxy-3-methoxy-benzaldehyde => Vanillate. 4-Hydroxy-3-methoxy-benzaldehyde + NAD+ + H2O <=> Vanillate + NADH + H+ (R05699, EC 1.2.1.67). Catalysed by vanillin dehydrogenase: A7A1_1778.
- Parathion => Paraoxon. Parathion + [Reduced NADPH---hemoprotein reductase] + Oxygen <=> Paraoxon + [Oxidized NADPH---hemoprotein reductase] + Sulfur + H2O (R05259, EC 1.14.14.1). Catalysed by cytochrome P450 / NADPH-cytochrome P450 reductase: A7A1_0357, A7A1_1768.
- Phenol => 4-Hydroxybenzoate. 4-Hydroxybenzoate <=> Phenol + CO2 (R01238, EC 4.1.1.61). Catalysed by vanillate/4-hydroxybenzoate decarboxylase subunit C: A7A1_2130; flavin prenyltransferase: A7A1_2131.
- 3-Hydroxy-5-oxohexanoate => 3-Hydroxy-5-oxohexanoyl-CoA. 3-Hydroxy-5-oxohexanoate + Acetyl-CoA <=> 3-Hydroxy-5-oxohexanoyl-CoA + Acetate (R07832, EC 2.8.3.8). Catalysed by acetate CoA/acetoacetate CoA-transferase alpha subunit: A7A1_2844; acetate CoA/acetoacetate CoA-transferase beta subunit: A7A1_2843.

[Compounds on the reference map, across all species]
Catechol; Anthranilate; Phenol; 4-Hydroxybenzoate; Benzoate; 2,3-Dihydroxybenzoate; 3,4-Dihydroxybenzoate; Benzaldehyde; Aniline; p-Benzoquinone; Benzoyl-CoA; Hydroquinone; 4-Aminobenzoate; 3-Hydroxyanthranilate; 4-Hydroxybenzaldehyde; 4-Hydroxy-3-methoxy-benzaldehyde; 4-Nitrophenol; Crotonoyl-CoA; 1,2,3-Trihydroxybenzene; (S)-3-Hydroxybutanoyl-CoA; Gallate; o-Methoxyphenol; (R)-Mandelate; (S)-Mandelate; 2-Aminophenol; alpha-Oxo-benzeneacetic acid; Phloroglucinol; 2-Maleylacetate; 4-Nitrocatechol; Anthraniloyl-CoA; 4-Hydroxyaniline; Hydroxylaminobenzene; Phenolic phosphate; Benzene-1,2,4-triol; 4-Hydroxybenzoyl-CoA; (S)-4-Hydroxymandelate; 4-Nitrophenyl phosphate; 4-Hydroxyphenylglyoxylate; 2-Pyrone-4,6-dicarboxylate; 2-Aminomuconate semialdehyde; (1E)-4-Oxobut-1-ene-1,2,4-tricarboxylate; 4-Carboxy-2-hydroxymuconate semialdehyde; 2-Amino-5-oxocyclohex-1-enecarbonyl-CoA; 3-O-Methylgallate; Benzoyl phosphate; Vanillyl alcohol; 4-Aminobenzenesulfonate; Terephthalate; Parathion; Aminoparathion; Paraoxon; Diethylthiophosphoric acid; Diethylphosphoric acid; Vanillate; 4-Carboxy-4'-sulfoazobenzene; 4-Sulfocatechol; 3-Sulfomuconate; 4-Sulfolactone; Dihydrophloroglucinol; Nitrobenzene; Nitrosobenzene; 2-Hydroxy-1,4-benzoquinone; (R)-Mandelamide; 1,4-Cyclohexanedione; Benzonitrile; Benzamide; Syringic acid; 3-Nitrophenol; 3-Hydroxyaminophenol; Aminohydroquinone; Phenylboronic acid; o-Nitrobenzoate; o-Hydroxylaminobenzoate; Cyclopropanecarboxylate; Cyclopropanecarboxyl-CoA; 3-Hydroxy-5-oxohexanoate; 3-Hydroxy-5-oxohexanoyl-CoA; Thiobenzamide; Thiobenzamide S-oxide; Thiobenzamide S,S-dioxide; 5-Carboxyvanillic acid; 4-Carboxy-2-hydroxy-6-methoxy-6-oxohexa-2,4-dienoate; 5,5'-Dehydrodivanillate; 2,2',3-Trihydroxy-3'-methoxy-5,5'-dicarboxybiphenyl; 4-[2-(5-Carboxy-2-hydroxy-3-methoxyphenyl)-2-oxoethylidene]-2-hydroxy-2-pentenedioate; 4-Aminocatechol

The pathway described above: Aminobenzoate degradation - Bacillus subtilis subsp. subtilis BSP1
KEGG pathway bsl00627
Class: Metabolism > Xenobiotics biodegradation and metabolism

[Related pathways]
- Chlorocyclohexane and chlorobenzene degradation; Benzoate degradation; Tryptophan metabolism
